Rhodopirellula_europaea_6C_1 (AuReMe/HoloInteract): pyrimidine deoxyribonucleosides degradation
Organism: Rhodopirellula europaea 6C
3 reactions and 3 genes.
The model file names no subsystems; reactions are grouped by the subsystem or pathway that their identifiers have in BiGG, VMH, KEGG or MetaCyc, so a group may be only a fragment of its pathway.

- H+ + H2O + 2'-deoxycytidine ⇌ 2'-deoxyuridine + ammonium in the cytosol. Deoxycytidine aminohydrolase, encoded by BSI__Clin_U_DA1__k141_116922_243.
- 2'-deoxyuridine + phosphate ⇌ 2-deoxy-α-D-ribose 1-phosphate + uracil in the cytosol. deoxyuridine:orthophosphate 2-deoxy-D-ribosyltransferase, encoded by (BSI__Clin_U_DA1__k141_92240_82) or (BSI__Clin_U_DA1__k141_129098_149).
- phosphate + thymidine ⇌ 2-deoxy-α-D-ribose 1-phosphate + thymine in the cytosol. Thymidine:orthophosphate deoxyribosyltransferase, encoded by (BSI__Clin_U_DA1__k141_92240_82) or (BSI__Clin_U_DA1__k141_129098_149).

Genes: BSI__Clin_U_DA1__k141_116922_243, BSI__Clin_U_DA1__k141_92240_82, BSI__Clin_U_DA1__k141_129098_149